A KEGG organism pathway
Organism: Bacillus subtilis subsp. subtilis BAB-1 (Prokaryotes > Bacteria > Bacilli > Bacillus)
Genes are placed on KEGG's reference pathway by orthology. The organism may not use every step.

Reactions:
  3-Oxo-OPC8-CoA => OPC6-CoA. OPC6-CoA + Acetyl-CoA <=> CoA + 3-Oxo-OPC8-CoA (R07891, EC 2.3.1.16). Catalysed by acetyl-CoA acyltransferase: I653_15855.
  3-Oxo-OPC6-CoA => OPC4-CoA. OPC4-CoA + Acetyl-CoA <=> CoA + 3-Oxo-OPC6-CoA (R07895, EC 2.3.1.16). Catalysed by acetyl-CoA acyltransferase: I653_15855.
  3-Oxo-OPC4-CoA => (+)-7-Isojasmonic acid CoA. (+)-7-Isojasmonic acid CoA + Acetyl-CoA <=> CoA + 3-Oxo-OPC4-CoA (R07899, EC 2.3.1.16). Catalysed by acetyl-CoA acyltransferase: I653_15855.

This pathway is alpha-Linolenic acid metabolism - Bacillus subtilis subsp. subtilis BAB-1.
KEGG pathway bsy00592
Class: Metabolism > Lipid metabolism
